Cardiolipin Biosynthesis CL(a-13:0/15:0/17:0/19:0) (SMP0678637)

Organism: Rattus norvegicus
Category: Metabolite Pathway / Metabolic
Propagated by homology from SMP0232021

Description:
Cardiolipin (CL) is an important component of the inner mitochondrial membrane where it constitutes about 20% of the total lipid composition. It is essential for the optimal function of numerous enzymes that are involved in mitochondrial energy metabolism (Wikipedia). Cardiolipin biosynthesis occurs mainly in the mitochondria, but there also exists an alternative synthesis route for CDP-diacylglycerol that takes place in the endoplasmic reticulum. This second route may supplement this pathway. All membrane-localized enzymes are coloured dark green in the image. First, dihydroxyacetone phosphate (or glycerone phosphate) from glycolysis is used by the cytosolic enzyme glycerol-3-phosphate dehydrogenase [NAD(+)] to synthesize sn-glycerol 3-phosphate. Second, the mitochondrial outer membrane enzyme glycerol-3-phosphate acyltransferase esterifies an acyl-group to the sn-1 position of sn-glycerol 3-phosphate to form 1-acyl-sn-glycerol 3-phosphate (lysophosphatidic acid or LPA). Third, the enzyme 1-acyl-sn-glycerol-3-phosphate acyltransferase converts LPA into phosphatidic acid (PA or 1,2-diacyl-sn-glycerol 3-phosphate) by esterifying an acyl-group to the sn-2 position of the glycerol backbone. PA is then transferred to the inner mitochondrial membrane to continue cardiolipin synthesis. Fourth, magnesium-dependent phosphatidate cytidylyltransferase catalyzes the conversion of PA into CDP-diacylglycerol. Fifth, CDP-diacylglycerol--glycerol-3-phosphate 3-phosphatidyltransferase synthesizes phosphatidylglycerophosphate (PGP). Sixth, phosphatidylglycerophosphatase and protein-tyrosine phosphatase dephosphorylates PGP to form phosphatidylglycerol (PG). Last, cardiolipin synthase catalyzes the synthesis of cardiolipin by transferring a phosphatidyl group from a second CDP-diacylglycerol to PG. It requires a divalent metal cation cofactor.

References:
PMID 15057822, PMID 22673903, PMID 15489334, PMID 15632090